One subsystem of SRR9205625.asm1 (Gibbons-Lab/2021_microbiome_course_data), a genome-scale metabolic model of an organism or community that the file does not name: 70 reactions and 3 genes.
The model file names no subsystems; reactions are grouped by the subsystem or pathway that their identifiers have in BiGG, VMH, KEGG or MetaCyc, so a group may be only a fragment of its pathway.

- (R)-3-Hydroxyoctanoyl-[acyl-carrier protein] + CoA ⇌ Acyl carrier protein + (R)-Hydroxyoctanoyl-CoA in the cytosol. 3 Hydroxyacyl ACPCoA Transacylase, no gene assigned.
- (R)-Hydroxyoctanoyl-CoA + H2O → 3 hydroxyoctanoic acid + CoA + H+ in the cytosol. R hydroxy acyl CoA thioesterase  C80, no gene assigned.
- 3 hydroxyoctanoic acid + ATP + CoA → (R)-Hydroxyoctanoyl-CoA + AMP + Diphosphate in the cytosol. R 3 Hydroxyacid Acyl CoA Synthetase  C80, encoded by k141_50_60 or k141_62_73.
- 3-Oxooctanoyl-CoA + H+ + NADPH ⇌ (R)-Hydroxyoctanoyl-CoA + NADP+ in the cytosol. 3R  3 Hydroxyacyl CoANADP oxidoreductase (EC 1.1.1.36), encoded by k141_48_67.
- ATP + (R)-3-Hydroxybutanoate + CoA → (R)-3-Hydroxybutyryl-CoA + AMP + Diphosphate in the cytosol. R 3 Hydroxyacid Acyl CoA Synthetase  C40, encoded by k141_50_60 or k141_62_73.
- 3-Oxodecanoyl-CoA + H+ + NADPH ⇌ (R)-Hydroxydecanoyl-CoA + NADP+ in the cytosol. 3R  3 Hydroxyacyl CoANADP oxidoreductase (EC 1.1.1.36), encoded by k141_48_67.
- (R)-Hydroxydecanoyl-CoA + H2O → 3 hydroxydecanoic acid + CoA + H+ in the cytosol. R hydroxy acyl CoA thioesterase  C100, no gene assigned.
- 3 hydroxydecanoic acid + ATP + CoA → (R)-Hydroxydecanoyl-CoA + AMP + Diphosphate in the cytosol. R 3 Hydroxyacid Acyl CoA Synthetase  C100, encoded by k141_50_60 or k141_62_73.
- 3-Oxododecanoyl-CoA + H+ + NADPH ⇌ (R)-3-Hydroxydodecanoyl-CoA + NADP+ in the cytosol. R  Hydroxyacyl CoANADP oxidoreductase, encoded by k141_48_67.
- (R)-3-Hydroxydodecanoyl-CoA + H2O → 3 Hydroxydodecanoic acid + CoA + H+ in the cytosol. R hydroxy acyl CoA thioesterase  C120, no gene assigned.
- 3 Hydroxydodecanoic acid + ATP + CoA → (R)-3-Hydroxydodecanoyl-CoA + AMP + Diphosphate in the cytosol. R 3 Hydroxyacid Acyl CoA Synthetase  C120, encoded by k141_50_60 or k141_62_73.
- 3 oxo 5Z dodedecenyl CoA + H+ + NADPH ⇌ (R)-Hydroxydodecanoyl-5-en-CoA + NADP+ in the cytosol. R  Hydroxyacyl CoANADP oxidoreductase, encoded by k141_48_67.
- (R)-Hydroxydodecanoyl-5-en-CoA + H2O → 3 Hydroxydodecanoic 5 en acid + CoA + H+ in the cytosol. R hydroxy acyl CoA thioesterase  C121, no gene assigned.
- 3 Hydroxydodecanoic 5 en acid + ATP + CoA → (R)-Hydroxydodecanoyl-5-en-CoA + AMP + Diphosphate in the cytosol. R 3 Hydroxyacid Acyl CoA Synthetase  C121, encoded by k141_50_60 or k141_62_73.
- 3 oxo 6Z dodedecenyl CoA + H+ + NADPH ⇌ 3 hydroxy 6Z dodedecenyl CoA + NADP+ in the cytosol. R  Hydroxyacyl CoANADP oxidoreductase, encoded by k141_48_67.
- 3 hydroxy 6Z dodedecenyl CoA + H2O → 3 Hydroxydodecanoic 6 en acid + CoA + H+ in the cytosol. R hydroxy acyl CoA thioesterase  C121d6, no gene assigned.
- 3 Hydroxydodecanoic 6 en acid + ATP + CoA → 3 hydroxy 6Z dodedecenyl CoA + AMP + Diphosphate in the cytosol. R 3 Hydroxyacid Acyl CoA Synthetase  C121d6, encoded by k141_50_60 or k141_62_73.
- 3-Oxotetradecanoyl-CoA + H+ + NADPH ⇌ (R)-3-hydroxytetradecanoyl-coa + NADP+ in the cytosol. 3R  3 Hydroxyacyl CoANADP oxidoreductase (EC 1.1.1.36), encoded by k141_48_67.
- (R)-3-hydroxytetradecanoyl-coa + H2O → 3 Hydroxytetradecanoic acid + CoA + H+ in the cytosol. R hydroxy acyl CoA thioesterase  C140, no gene assigned.
- 3 Hydroxytetradecanoic acid + ATP + CoA → (R)-3-hydroxytetradecanoyl-coa + AMP + Diphosphate in the cytosol. R 3 Hydroxyacid Acyl CoA Synthetase  C140, encoded by k141_50_60 or k141_62_73.
- 3 oxo 5Z tetradecenyl CoA + H+ + NADPH ⇌ 3 hydroxy 5Z tetradecenyl CoA + NADP+ in the cytosol. R  Hydroxyacyl CoANADP oxidoreductase, encoded by k141_48_67.
- 3 hydroxy 5Z tetradecenyl CoA + H2O → 3 hydroxy 5Z tetradecenic acid + CoA + H+ in the cytosol. R hydroxy acyl CoA thioesterase  C141, no gene assigned.
- 3 hydroxy 5Z tetradecenic acid + ATP + CoA → 3 hydroxy 5Z tetradecenyl CoA + AMP + Diphosphate in the cytosol. R 3 Hydroxyacid Acyl CoA Synthetase  C141, encoded by k141_50_60 or k141_62_73.
- 3 oxo 7Z tetradecenyl CoA + H+ + NADPH ⇌ (R)-3-hydroxy-cis-myristol-7-eoyl-CoA + NADP+ in the cytosol. R  Hydroxyacyl CoANADP oxidoreductase, encoded by k141_48_67.
- (R)-3-hydroxy-cis-myristol-7-eoyl-CoA + H2O → 3 hydroxy cis myristol 7 en + CoA + H+ in the cytosol. R hydroxy acyl CoA thioesterase  C141, no gene assigned.
- 3 hydroxy cis myristol 7 en + ATP + CoA → (R)-3-hydroxy-cis-myristol-7-eoyl-CoA + AMP + Diphosphate in the cytosol. R 3 Hydroxyacid Acyl CoA Synthetase  C141, encoded by k141_50_60 or k141_62_73.
- 3 oxo 5Z 8Z tetradec dienyl CoA + H+ + NADPH ⇌ 3 hydroxy 5Z 8Z tetradecedienyl CoA + NADP+ in the cytosol. R  Hydroxyacyl CoANADP oxidoreductase, encoded by k141_48_67.
- 3 hydroxy 5Z 8Z tetradecedienyl CoA + H2O → 3 hydroxy 5Z 8Z tetradecedienic acid + CoA + H+ in the cytosol. R hydroxy acyl CoA thioesterase  C142, no gene assigned.
- 3 hydroxy 5Z 8Z tetradecedienic acid + ATP + CoA → 3 hydroxy 5Z 8Z tetradecedienyl CoA + AMP + Diphosphate in the cytosol. R 3 Hydroxyacid Acyl CoA Synthetase  C142, encoded by k141_50_60 or k141_62_73.
- 3-Oxohexanoyl-CoA + H+ + NADPH ⇌ (R)-Hydroxyhexanoyl-CoA + NADP+ in the cytosol. 3R  3 Hydroxyacyl CoANADP oxidoreductase (EC 1.1.1.36), encoded by k141_48_67.
- (R)-Hydroxyhexanoyl-CoA + H2O → 3 hydroxyhexanoic acid + CoA + H+ in the cytosol. R hydroxy acyl CoA thioesterase  C60, no gene assigned.
- 3 hydroxyhexanoic acid + ATP + CoA → (R)-Hydroxyhexanoyl-CoA + AMP + Diphosphate in the cytosol. R 3 Hydroxyacid Acyl CoA Synthetase  C60, encoded by k141_50_60 or k141_62_73.
- 3 oxoheptanoyl CoA + H+ + NADPH ⇌ 3 Hydroxyheptanoyl CoA + NADP+ in the cytosol. 3R  3 Hydroxyacyl CoANADP oxidoreductase, encoded by k141_48_67.
- 3 Hydroxyheptanoyl CoA + H2O → 3 hydroxyheptanoic acid + CoA + H+ in the cytosol. R hydroxy acyl CoA thioesterase  C70, no gene assigned.
- 3 hydroxyheptanoic acid + ATP + CoA → 3 Hydroxyheptanoyl CoA + AMP + Diphosphate in the cytosol. R 3 Hydroxyacid Acyl CoA Synthetase  C70, encoded by k141_50_60 or k141_62_73.
- 3 Oxononanoyl CoA + H+ + NADPH ⇌ 3 Hydroxynonanoyl CoA + NADP+ in the cytosol. 3R  3 Hydroxyacyl CoANADP oxidoreductase, encoded by k141_48_67.
- 3 Hydroxynonanoyl CoA + H2O → 3 hydroxynonanoic acid + CoA + H+ in the cytosol. R hydroxy acyl CoA thioesterase  C90, no gene assigned.
- 3 hydroxynonanoic acid + ATP + CoA → 3 Hydroxynonanoyl CoA + AMP + Diphosphate in the cytosol. R 3 Hydroxyacid Acyl CoA Synthetase  C90, encoded by k141_50_60 or k141_62_73.
- 3 Oxophenyldecanoyl CoA + H+ + NADPH ⇌ 3 Hydroxyphenyldecanoyl CoA + NADP+ in the cytosol. R  Hydroxyacyl CoANADP oxidoreductase, encoded by k141_48_67.
- 3 Hydroxyphenyldecanoyl CoA + H2O → 3 Hydroxy 10 phenyldecanoic acid + CoA + H+ in the cytosol. R hydroxy phenyl acyl CoA thioesterase  Phenyl C100, no gene assigned.
- 3 Hydroxy 10 phenyldecanoic acid + ATP + CoA → 3 Hydroxyphenyldecanoyl CoA + AMP + Diphosphate in the cytosol. R 3 Hydroxyacid Acyl CoA Synthetase  Phenyl C100, encoded by k141_62_73.
- 3 Oxophenylbutanoyl CoA + H+ + NADPH ⇌ 3 Hydroxyphenylbutanoyl CoA + NADP+ in the cytosol. R  Hydroxyacyl CoANADP oxidoreductase, encoded by k141_48_67.
- 3 Hydroxyphenylbutanoyl CoA + H2O → 3 Hydroxyphenylbutanoic acid + CoA + H+ in the cytosol. R hydroxy phenyl acyl CoA thioesterase  Phenyl C40, no gene assigned.
- 3 Hydroxyphenylbutanoic acid + ATP + CoA → 3 Hydroxyphenylbutanoyl CoA + AMP + Diphosphate in the cytosol. R 3 Hydroxyacid Acyl CoA Synthetase  Phenyl C40, encoded by k141_62_73.
- 3 Oxophenylpentanoyl CoA + H+ + NADPH ⇌ 3 Hydroxyphenylpentanoyl CoA + NADP+ in the cytosol. R  Hydroxyacyl CoANADP oxidoreductase, encoded by k141_48_67.
- 3 Hydroxyphenylpentanoyl CoA + H2O → 3 Hydroxy 5 phenylpentanoic acic + CoA + H+ in the cytosol. R hydroxy phenyl acyl CoA thioesterase  Phenyl C50, no gene assigned.
- 3 Hydroxy 5 phenylpentanoic acic + ATP + CoA → 3 Hydroxyphenylpentanoyl CoA + AMP + Diphosphate in the cytosol. R 3 Hydroxyacid Acyl CoA Synthetase  Phenyl C50, encoded by k141_62_73.
- 3 Oxophenylhexanoyl CoA + H+ + NADPH ⇌ 3 Hydroxyphenylhexanoyl CoA + NADP+ in the cytosol. R  Hydroxyacyl CoANADP oxidoreductase, encoded by k141_48_67.
- 3 Hydroxyphenylhexanoyl CoA + H2O → 3 Hydroxy 6 phenylhexanoic acid + CoA + H+ in the cytosol. R hydroxy phenyl acyl CoA thioesterase  Phenyl C60, no gene assigned.
- 3 Hydroxy 6 phenylhexanoic acid + ATP + CoA → 3 Hydroxyphenylhexanoyl CoA + AMP + Diphosphate in the cytosol. R 3 Hydroxyacid Acyl CoA Synthetase  Phenyl C60, encoded by k141_62_73.
- 3 Oxophenylheptanoyl CoA + H+ + NADPH ⇌ 3 Hydroxyphenylheptanoyl CoA + NADP+ in the cytosol. R  Hydroxyacyl CoANADP oxidoreductase, encoded by k141_48_67.
- 3 Hydroxyphenylheptanoyl CoA + H2O → 3 Hydroxy 7 phenylheptanoic acid + CoA + H+ in the cytosol. R hydroxy phenyl acyl CoA thioesterase  Phenyl C70, no gene assigned.
- 3 Hydroxy 7 phenylheptanoic acid + ATP + CoA → 3 Hydroxyphenylheptanoyl CoA + AMP + Diphosphate in the cytosol. R 3 Hydroxyacid Acyl CoA Synthetase  Phenyl C70, encoded by k141_62_73.
- 3 Oxophenyloctanoyl CoA + H+ + NADPH ⇌ 3 Hydroxyphenyloctanoyl CoA + NADP+ in the cytosol. R  Hydroxyacyl CoANADP oxidoreductase, encoded by k141_48_67.
- 3 Hydroxyphenyloctanoyl CoA + H2O → 3 Hydroxy 8 phenyloctanoic acid + CoA + H+ in the cytosol. R hydroxy phenyl acyl CoA thioesterase  Phenyl C80, no gene assigned.
- 3 Hydroxy 8 phenyloctanoic acid + ATP + CoA → 3 Hydroxyphenyloctanoyl CoA + AMP + Diphosphate in the cytosol. R 3 Hydroxyacid Acyl CoA Synthetase  Phenyl C80, encoded by k141_62_73.
- 3 Oxophenylnonanoyl CoA + H+ + NADPH ⇌ 3 Hydroxyphenylnonanoyl CoA + NADP+ in the cytosol. R  Hydroxyacyl CoANADP oxidoreductase, encoded by k141_48_67.
- 3 Hydroxyphenylnonanoyl CoA + H2O → 3 Hydroxy 9 phenylnonanoic acid + CoA + H+ in the cytosol. R hydroxy phenyl acyl CoA thioesterase  Phenyl C90, no gene assigned.
- 3 Hydroxy 9 phenylnonanoic acid + ATP + CoA → 3 Hydroxyphenylnonanoyl CoA + AMP + Diphosphate in the cytosol. R 3 Hydroxyacid Acyl CoA Synthetase  Phenyl C90, encoded by k141_62_73.
- 3 Oxo 6 acetylthiohexanoyl CoA + H+ + NADPH ⇌ 3 Hydroxy 6 acetylthiohexanoyl CoA + NADP+ in the cytosol. R  Hydroxyacyl CoANADP oxidoreductase, encoded by k141_48_67.
- 3 Hydroxy 6 acetylthiohexanoyl CoA + H2O → 3 Hydroxy 6acetylthiohexanoic acid + CoA + H+ in the cytosol. R hydroxy acetylthio acyl CoA thioesterase  Acetylthio C60, no gene assigned.
- 3 Hydroxy 6acetylthiohexanoic acid + ATP + CoA → 3 Hydroxy 6 acetylthiohexanoyl CoA + AMP + Diphosphate in the cytosol. R 3 Hydroxyacid Acyl CoA Synthetase  Acetylthio C60, encoded by k141_62_73.
- 3 Hydroxy 4Z decenic acid + ATP + CoA → 3 Hydroxy 4Z decenoyl CoA + AMP + Diphosphate in the cytosol. R 3 Hydroxyacid Acyl CoA Synthetase  C101, encoded by k141_50_60 or k141_62_73.
- 3 Hydroxy 4Z decenoyl CoA + H2O → 3 Hydroxy 4Z decenic acid + CoA + H+ in the cytosol. R hydroxy phenyl acyl CoA thioesterase  C101, no gene assigned.
- 3 Hydroxyhexadecanoic acid + ATP + CoA → 3 Hydroxyhexadecanoyl CoA + AMP + Diphosphate in the cytosol. R 3 Hydroxyacid Acyl CoA Synthetase  C160, encoded by k141_50_60 or k141_62_73.
- 3 Hydroxyhexadecanoyl CoA + H2O → 3 Hydroxyhexadecanoic acid + CoA + H+ in the cytosol. R hydroxy acyl CoA thioesterase  C160, no gene assigned.
- 3 Hydroxypentanoic acid + ATP + CoA → 3 Hydroxpypentoyl CoA + AMP + Diphosphate in the cytosol. R 3 Hydroxyacid Acyl CoA Synthetase  C50, encoded by k141_50_60 or k141_62_73.
- 3 Hydroxpypentoyl CoA + H2O → 3 Hydroxypentanoic acid + CoA + H+ in the cytosol. R hydroxy acyl CoA thioesterase  C50, no gene assigned.
- 3 Hydroxy 4 acetylthiobutanoic acid + ATP + CoA → 3 Hydroxy 4 acetylthiobutanyl CoA + AMP + Diphosphate in the cytosol. R 3 Hydroxyacid Acyl CoA Synthetase  Acetylthio C40, encoded by k141_62_73.
- 3 Hydroxy 4 acetylthiobutanyl CoA + H2O → 3 Hydroxy 4 acetylthiobutanoic acid + CoA + H+ in the cytosol. R hydroxy acetylthio acyl CoA thioesterase  Acetylthio C40, no gene assigned.

Subsystem: PHAs Metabolism